One subsystem of AGORA2 Enterococcus faecium E1050, a genome-scale metabolic model of Enterococcus faecium E1050, version 2.01: 11 reactions and 12 genes.

- N6-(1,2-Dicarboxyethyl)-AMP ⇌ AMP + Fumarate in the cytosol. adenylsuccinate lyase (EC 4.3.2.2), encoded by OGQ_RS10665. Rhea 16856; KEGG R01083; MetaNetX MNXR95493.
- (S)-2-[5-Amino-1-(5-phospho-D-ribosyl)imidazole-4-carboxamido]succinate ⇌ 5-Amino-1-(5-Phospho-D-ribosyl)imidazole-4-carboxamide + Fumarate in the cytosol. adenylosuccinate lyase (EC 4.3.2.2), encoded by OGQ_RS10665. MetaNetX MNXR95494.
- 10-Formyltetrahydrofolate + 5-Amino-1-(5-Phospho-D-ribosyl)imidazole-4-carboxamide ⇌ 5-Formamido-1-(5-phospho-D-ribosyl)imidazole-4-carboxamide + 5,6,7,8-Tetrahydrofolate in the cytosol. Phosphoribosylaminoimidazolecarboxamide Formyltransferase (EC 2.1.2.3), encoded by 1138889.3.1513_12.peg. Rhea 22195; KEGG R04560; MetaNetX MNXR95639.
- H2O + IMP ⇌ 5-Formamido-1-(5-phospho-D-ribosyl)imidazole-4-carboxamide in the cytosol. IMP Cyclohydrolase (EC 2.1.2.3, 3.5.4.10), encoded by 1138889.3.1513_12.peg. Rhea 18448; KEGG R01127; MetaNetX MNXR100783.
- L-glutamine + H2O + 5-Phospho-alpha-D-ribose 1-diphosphate → L-glutamate + Diphosphate + 5-Phospho-beta-D-ribosylamine in the cytosol. Glutamine Phosphoribosyldiphosphate Amidotransferase (EC 2.4.2.14), encoded by 1138889.3.1516.peg. Rhea 14908; KEGG R01072; MetaNetX MNXR100287.
- ATP + Glycine + 5-Phospho-beta-D-ribosylamine → ADP + N1-(5-Phospho-D-ribosyl)glycinamide + H+ + phosphate in the cytosol. phosphoribosylglycinamide synthetase (EC 6.3.4.13), encoded by 1138889.3.1512.peg. MetaNetX MNXR69784.
- 10-Formyltetrahydrofolate + N1-(5-Phospho-D-ribosyl)glycinamide → N2-Formyl-N1-(5-phospho-D-ribosyl)glycinamide + H+ + 5,6,7,8-Tetrahydrofolate in the cytosol. phosphoribosylglycinamide formyltransferase, irreversible (EC 2.1.2.2), encoded by 1138889.3.1514_3.peg. MetaNetX MNXR2551.
- ATP + N2-Formyl-N1-(5-phospho-D-ribosyl)glycinamide + L-glutamine + H2O → ADP + 2-(Formamido)-N1-(5-phospho-D-ribosyl)acetamidine + L-glutamate + H+ + phosphate in the cytosol. Phosphoribosylformylglycinamidine Synthase (EC 6.3.5.3), encoded by 1138889.3.1517_5.peg or 1138889.3.1518_6.peg or 1138889.3.1519_7.peg. MetaNetX MNXR103165.
- ATP + 2-(Formamido)-N1-(5-phospho-D-ribosyl)acetamidine → ADP + 5-amino-1-(5-phospho-D-ribosyl)imidazole + 2 H+ + phosphate in the cytosol. phosphoribosylaminoimidazole synthase (EC 6.3.3.1), encoded by 1138889.3.1515_8.peg. MetaNetX MNXR103157.
- 5-amino-1-(5-phospho-D-ribosyl)imidazole + ATP + Bicarbonate → 5-amino-1-(5-phospho-D-ribosyl)imidazole-4-carboxylate + ADP + H+ + phosphate in the cytosol. Phosphoribosylaminoimidazole carboxylase (EC 4.1.1.21), encoded by 1138889.3.1523_9.peg or 1138889.3.1524_22.peg. MetaNetX MNXR79878.
- 5-amino-1-(5-phospho-D-ribosyl)imidazole-4-carboxylate + L-aspartate + ATP → (S)-2-[5-Amino-1-(5-phospho-D-ribosyl)imidazole-4-carboxamido]succinate + ADP + H+ + phosphate in the cytosol. phosphoribosylaminoimidazolesuccinocarboxamide synthase (EC 6.3.2.6), encoded by 1138889.3.1520_10.peg. MetaNetX MNXR103158.

Subsystem: Purine synthesis